Reactions with no subsystem in Erysipelothrix rhusiopathiae str Fujisawa
Subsystem of AGORA2 Erysipelothrix rhusiopathiae str Fujisawa, a genome-scale metabolic model of Erysipelothrix rhusiopathiae str Fujisawa, version 2.01. It holds 6 reactions and 7 genes.

1. ATP synthase (four protons for one ATP), EC 3.6.3.14
   ADP [cytosol] + 4 H+ [extracellular space] + phosphate [cytosol] → ATP [cytosol] + H2O [cytosol] + 3 H+ [cytosol]
   Genes: unknown genes and ERH_RS01915 and ERH_RS01905 and unknown gene and ERH_RS01920 and ERH_RS01925 and ERH_RS01910

2. cytochrome oxidase bd (ubiquinol-8: 2 protons), EC 1.10.3.14
   2 H+ [cytosol] + 0.5 O2 [cytosol] + Ubiquinol-8 [cytosol] → H2O [cytosol] + 2 H+ [extracellular space] + Ubiquinone-8 [cytosol]
   Genes: unknown genes and ERH_RS04025

3. NADH dehydrogenase (menaquinone-8 & 0 protons), EC 1.6.5.3
   H+ + Menaquinone 8 + NADH → Menaquinol 8 + NAD+  (cytosol)
   Genes: ERH_RS04790

4. NADH dehydrogenase (ubiquinone-8 ), EC 1.6.5.3
   H+ + NADH + Ubiquinone-8 → NAD+ + Ubiquinol-8  (cytosol)
   Genes: ERH_RS04790

5. NADH dehydrogenase (demethylmenaquinone-8 & 0 protons), EC 1.6.5.3
   2-Demethylmenaquinone 8 + H+ + NADH → 2-Demethylmenaquinol 8 + NAD+  (cytosol)
   Genes: ERH_RS04790

6. bio1
   0.0079397 10-Formyltetrahydrofolate + 0.0079397 2-Demethylmenaquinone 8 + 0.0079397 5-Methyltetrahydrofolate + 0.0079397 acyl carrier protein + 0.0018061 Peptidoglycan polymer (n subunits) + 0.0079397 Adenosylcobalamin + 0.0018061 Anteisoheptadecanoyllipoteichoic acid (n=24), linked, unsubstituted + 0.0018061 Anteisoheptadecanoyllipoteichoic acid (n=24), linked, N-acetyl-D-glucosamine + 0.0018061 Anteisoheptadecanoyllipoteichoic acid (n=24), linked, D-alanine substituted + 0.0018061 Anteisoheptadecanoyllipoteichoic acid (n=24), linked, glucose substituted + 0.26756 L-alanine + 0.0079397 S-Adenosyl-L-methionine + 0.1934 L-arginine + 0.14833 L-asparagine + 0.14833 L-aspartate + 41.2914 ATP + 0.0079397 calcium(2+) + 0.0079397 Chloride + 0.0085871 cardiolipin (tetraoctadecanoyl, n-C18:0) + 0.0085871 cardiolipin (14-methyl-hexadecanoyl, anteiso-C17) + 0.0085871 cardiolipin (15-methyl-hexadecanoyl, iso-C17) + 0.0079397 CoA + 0.0079397 Co2+ + 0.026124 CTP + 0.0079397 Cu2+ + 0.056954 L-cysteine + 0.01704 dATP + 0.009837 dCTP + 0.009837 dGTP + DNA replication + 0.01704 dTTP + 0.0079397 FAD + 0.0079397 Fe2+ + 0.0079397 Fe3+ + 0.261 L-glutamine + 0.261 L-glutamate + 0.40933 Glycine + 0.0018061 glycerol teichoic acid (n=45), linked, unsubstituted + 0.0018061 glycerol teichoic acid (n=45), linked, D-ala substituted + 0.0018061 glycerol teichoic acid (n=45), linked, glucose substituted + 0.0079397 Reduced glutathione + 0.042403 GTP + 41.257 H+ + 0.081948 L-histidine + 0.0018061 Isoheptadecanoyllipoteichoic acid (n=24), linked, unsubstituted + 0.0018061 Isoheptadecanoyllipoteichoic acid (n=24), linked, N-acetyl-D-glucosamine + 0.0018061 Isoheptadecanoyllipoteichoic acid (n=24), linked, D-alanine substituted + 0.0018061 Isoheptadecanoyllipoteichoic acid (n=24), linked, glucose substituted + 0.27043 L-isoleucine + 0.0079397 potassium + 0.34746 L-leucine + 0.3237 L-lysine + 0.1135 L-methionine + 0.0079397 magnesium + 0.0079397 Mn2+ + 0.0079397 Menaquinone 8 + 0.0079397 NAD+ + 0.0079397 NADP+ + 0.0085871 phosphatidylethanolamine (dioctadecanoyl, n-C18:0) + 0.0085871 Phosphatidylethanolamine (14-methyl-hexadecanoyl, anteiso-C17) + 0.0085871 Phosphatidylethanolamine (15-methyl-hexadecanoyl, iso-C17) + 0.0085871 Phosphatidylglycerol (dioctadecanoyl, n-C18:0) + 0.0085871 Phosphatidylglycerol (14-methyl-hexadecanoyl, anteiso-C17) + 0.0085871 Phosphatidylglycerol (15-methyl-hexadecanoyl, iso-C17) + 0.17619 L-phenylalanine + 0.0079397 Protoheme + 0.16103 L-proline + Protein biosynthesis + 0.0079397 Putrescine + 0.0079397 Pyridoxal 5-phosphate + 0.0079397 Ubiquinone-8 + 0.0079397 Riboflavin + RNA transcription + 0.21675 L-serine + 0.0079397 Siroheme + 0.0079397 sulfate + 0.0079397 Spermidine + 0.0018061 Stearoyllipoteichoic acid (n=24), linked, unsubstituted + 0.0018061 Stearoyllipoteichoic acid (n=24), linked, N-acetyl-D-glucosamine + 0.0018061 Stearoyllipoteichoic acid (n=24), linked, D-alanine substituted + 0.0018061 Stearoyllipoteichoic acid (n=24), linked, glucose substituted + 0.0018061 minor teichoic acid (acetylgalactosamine glucose phosphate, n=30) + 0.0079397 5,6,7,8-Tetrahydrofolate + 0.0079397 Thiamine diphosphate + 0.18684 L-threonine + 0.054496 L-tryptophan + 0.11104 L-tyrosine + 0.0018061 Undecaprenyl diphosphate + 0.028225 UTP + 0.30772 L-valine + 0.0079397 Zinc → 0.0072242 Peptidoglycan polymer (n-1 subunits) + 41.257 ADP + 0.0079397 apoprotein + Produced biomass + 0.0079397 Cobinamide + 0.0079397 5,6-Dimethylbenzimidazole + 45.354 H2O + 41.2491 phosphate + 0.1849 Diphosphate  (cytosol)

Genes: ERH_RS01915, ERH_RS01905, ERH_RS01920, ERH_RS01925, ERH_RS01910, ERH_RS04025, ERH_RS04790